Biosynthesis of amino acids - Saccharolobus islandicus HVE10/4
KEGG pathway sih01230
Organism: Saccharolobus islandicus HVE10/4 (Prokaryotes > Archaea > Thermoproteota > Saccharolobus)
Projected from a reference pathway through KEGG orthologs, so not all of it need apply to this organism.
Class: Pathway map

Glycolysis, core module involving three-carbon compounds (module M00002, complete in this genome)
Step 1: Glycerone phosphate <=> D-Glyceraldehyde 3-phosphate. D-Glyceraldehyde 3-phosphate <=> Glycerone phosphate (R01015, EC 5.3.1.1). Catalysed by triosephosphate isomerase (TIM): SiH_2678.
Step 2: D-Glyceraldehyde 3-phosphate <=> 3-Phospho-D-glyceroyl phosphate. D-Glyceraldehyde 3-phosphate + Orthophosphate + NAD+ <=> 3-Phospho-D-glyceroyl phosphate + NADH + H+ (R01061, EC 1.2.1.59). Catalysed by glyceraldehyde-3-phosphate dehydrogenase (NAD(P)+) (phosphorylating): SiH_1548. Alternatively: D-Glyceraldehyde 3-phosphate + Orthophosphate + NADP+ <=> 3-Phospho-D-glyceroyl phosphate + NADPH + H+ (R01063, EC 1.2.1.59). Catalysed by glyceraldehyde-3-phosphate dehydrogenase (NAD(P)+) (phosphorylating): SiH_1548.
Step 3: 3-Phospho-D-glyceroyl phosphate <=> 3-Phospho-D-glycerate. ATP + 3-Phospho-D-glycerate <=> ADP + 3-Phospho-D-glyceroyl phosphate (R01512, EC 2.7.2.3). Catalysed by phosphoglycerate kinase: SiH_1547.
Step 4: 3-Phospho-D-glycerate <=> 2-Phospho-D-glycerate. 2-Phospho-D-glycerate <=> 3-Phospho-D-glycerate (R01518, EC 5.4.2.11, 5.4.2.12). Catalysed by 2,3-bisphosphoglycerate-dependent phosphoglycerate mutase: SiH_0053; 2,3-bisphosphoglycerate-independent phosphoglycerate mutase: SiH_1662.
Step 5: 2-Phospho-D-glycerate <=> Phosphoenolpyruvate. 2-Phospho-D-glycerate <=> Phosphoenolpyruvate + H2O (R00658, EC 4.2.1.11). Catalysed by enolase 1/2/3: SiH_1253.
Step 6: Phosphoenolpyruvate => Pyruvate. ATP + Pyruvate <=> ADP + Phosphoenolpyruvate (R00200, EC 2.7.1.40). Catalysed by pyruvate kinase: SiH_1187.

Tryptophan biosynthesis, chorismate => tryptophan (module M00023, complete in this genome)
Step 1: Chorismate => Anthranilate. Chorismate + Ammonia <=> Anthranilate + Pyruvate + H2O (R00985, EC 4.1.3.27). Catalysed by anthranilate synthase component I: SiH_1273; anthranilate synthase component II: SiH_1272. Alternatively: Chorismate + L-Glutamine <=> Anthranilate + Pyruvate + L-Glutamate (R00986, EC 4.1.3.27). Catalysed by anthranilate synthase component I: SiH_1273; anthranilate synthase component II: SiH_1272.
Step 2: Anthranilate => N-(5-Phospho-D-ribosyl)anthranilate. N-(5-Phospho-D-ribosyl)anthranilate + Diphosphate <=> Anthranilate + 5-Phospho-alpha-D-ribose 1-diphosphate (R01073, EC 2.4.2.18). Catalysed by anthranilate phosphoribosyltransferase: SiH_1275.
Step 3: N-(5-Phospho-D-ribosyl)anthranilate <=> 1-(2-Carboxyphenylamino)-1-deoxy-D-ribulose 5-phosphate (R03509, EC 5.3.1.24). Catalysed by phosphoribosylanthranilate isomerase: SiH_1274.
Step 4: 1-(2-Carboxyphenylamino)-1-deoxy-D-ribulose 5-phosphate => Indoleglycerol phosphate. 1-(2-Carboxyphenylamino)-1-deoxy-D-ribulose 5-phosphate <=> Indoleglycerol phosphate + CO2 + H2O (R03508, EC 4.1.1.48). Catalysed by indole-3-glycerol phosphate synthase: SiH_1271.
Step 5: Indoleglycerol phosphate => L-Tryptophan. L-Serine + Indoleglycerol phosphate <=> L-Tryptophan + D-Glyceraldehyde 3-phosphate + H2O (R02722, EC 4.2.1.20). Catalysed by tryptophan synthase alpha chain: SiH_1276; tryptophan synthase beta chain: SiH_1048, SiH_1277.

Threonine biosynthesis, aspartate => homoserine => threonine (module M00018, complete in this genome)
Step 1: L-Aspartate => 4-Phospho-L-aspartate. ATP + L-Aspartate <=> ADP + 4-Phospho-L-aspartate (R00480, EC 2.7.2.4). Catalysed by aspartate kinase: SiH_1286.
Step 2: 4-Phospho-L-aspartate => L-Aspartate 4-semialdehyde. L-Aspartate 4-semialdehyde + Orthophosphate + NADP+ <=> 4-Phospho-L-aspartate + NADPH + H+ (R02291, EC 1.2.1.11). Catalysed by aspartate-semialdehyde dehydrogenase: SiH_1287.
Step 3: L-Aspartate 4-semialdehyde => L-Homoserine. L-Homoserine + NAD+ <=> L-Aspartate 4-semialdehyde + NADH + H+ (R01773, EC 1.1.1.3). Catalysed by homoserine dehydrogenase: SiH_1445. Alternatively: L-Homoserine + NADP+ <=> L-Aspartate 4-semialdehyde + NADPH + H+ (R01775, EC 1.1.1.3). Catalysed by homoserine dehydrogenase: SiH_1445.
Step 4: L-Homoserine => O-Phospho-L-homoserine. ATP + L-Homoserine <=> ADP + O-Phospho-L-homoserine (R01771, EC 2.7.1.39). Catalysed by homoserine kinase: SiH_0170.
Step 5: O-Phospho-L-homoserine => L-Threonine. O-Phospho-L-homoserine + H2O <=> L-Threonine + Orthophosphate (R01466, EC 4.2.3.1). Catalysed by threonine synthase: SiH_1285, SiH_1591.

Lysine biosynthesis, mediated by LysW, 2-aminoadipate => lysine (module M00031, complete in this genome)
Step 1: L-2-Aminoadipate => LysW-gamma-L-alpha-aminoadipate. L-2-Aminoadipate + alpha-Aminoadipate carrier protein LysW + ATP <=> LysW-gamma-L-alpha-aminoadipate + ADP + Orthophosphate (R09775, EC 6.3.2.43). Catalysed by [lysine-biosynthesis-protein LysW]---L-2-aminoadipate ligase: SiH_1924.
Step 2: LysW-gamma-L-alpha-aminoadipate => LysW-gamma-L-alpha-aminoadipyl 6-phosphate. LysW-gamma-L-alpha-aminoadipate + ATP <=> LysW-gamma-L-alpha-aminoadipyl 6-phosphate + ADP (R09776, EC 2.7.2.17). Catalysed by [amino group carrier protein]-L-2-aminoadipate/L-glutamate 6-kinase: SiH_1927.
Step 3: LysW-gamma-L-alpha-aminoadipyl 6-phosphate => LysW-gamma-L-alpha-aminoadipate 6-semialdehyde. LysW-gamma-L-alpha-aminoadipyl 6-phosphate + NADPH + H+ <=> LysW-gamma-L-alpha-aminoadipate 6-semialdehyde + NADP+ + Orthophosphate (R09777, EC 1.2.1.103). Catalysed by [amino group carrier protein]-6-phospho-L-2-aminoadipate/5-phospho-L-glutamate reductase: SiH_1928.
Step 4: LysW-gamma-L-alpha-aminoadipate 6-semialdehyde => LysW-gamma-L-lysine. LysW-gamma-L-alpha-aminoadipate 6-semialdehyde + L-Glutamate <=> LysW-gamma-L-lysine + 2-Oxoglutarate (R09778, EC 2.6.1.118). Catalysed by [amino-group carrier protein]-gamma-(L-lysyl/L-ornithyl)-L-glutamate aminotransferase: SiH_1923.
Step 5: LysW-gamma-L-lysine => L-Lysine. LysW-gamma-L-lysine + H2O <=> L-Lysine + alpha-Aminoadipate carrier protein LysW (R09779, EC 3.5.1.130). Catalysed by [amino group carrier protein]-lysine/ornithine hydrolase: SiH_1922.

Ornithine biosynthesis, mediated by LysW, glutamate => ornithine (module M00763, complete in this genome)
Step 1: L-Glutamate => LysW-L-glutamate. L-Glutamate + alpha-Aminoadipate carrier protein LysW + ATP <=> LysW-L-glutamate + ADP + Orthophosphate (R10929, EC 6.3.2.60). Catalysed by glutamate---[amino group carrier protein] ligase: SiH_1458.
Step 2: LysW-L-glutamate => LysW-L-glutamyl 5-phosphate. LysW-L-glutamate + ATP <=> LysW-L-glutamyl 5-phosphate + ADP (R10930, EC 2.7.2.19). Catalysed by [amino group carrier protein]-L-2-aminoadipate/L-glutamate 6-kinase: SiH_1927.
Step 3: LysW-L-glutamyl 5-phosphate => LysW-L-glutamate 5-semialdehyde. LysW-L-glutamyl 5-phosphate + NADPH + H+ <=> LysW-L-glutamate 5-semialdehyde + NADP+ + Orthophosphate (R10931, EC 1.2.1.106). Catalysed by [amino group carrier protein]-6-phospho-L-2-aminoadipate/5-phospho-L-glutamate reductase: SiH_1928.
Step 4: LysW-L-glutamate 5-semialdehyde => LysW-L-ornithine. LysW-L-glutamate 5-semialdehyde + L-Glutamate <=> LysW-L-ornithine + 2-Oxoglutarate (R10932, EC 2.6.1.-). Catalysed by [amino-group carrier protein]-gamma-(L-lysyl/L-ornithyl)-L-glutamate aminotransferase: SiH_1923.
Step 5: LysW-L-ornithine => L-Ornithine. LysW-L-ornithine + H2O <=> L-Ornithine + alpha-Aminoadipate carrier protein LysW (R10933, EC 3.5.1.132). Catalysed by [amino group carrier protein]-lysine/ornithine hydrolase: SiH_1922.

Citrate cycle, first carbon oxidation, oxaloacetate => 2-oxoglutarate (module M00010, complete in this genome)
Step 1: Oxaloacetate + Acetyl-CoA => Citrate. Citrate + CoA <=> Acetyl-CoA + H2O + Oxaloacetate (R00351, EC 2.3.3.1). Catalysed by citrate synthase: SiH_2681.
Step 2: Citrate => Isocitrate. Citrate <=> cis-Aconitate + H2O (R01325, EC 4.2.1.3). Catalysed by aconitate hydratase: SiH_1092. Then: Isocitrate <=> cis-Aconitate + H2O (R01900, EC 4.2.1.3). Catalysed by aconitate hydratase: SiH_1092. Alternatively: Citrate <=> Isocitrate (R01324, EC 4.2.1.3). Catalysed by aconitate hydratase: SiH_1092.
Step 3: Isocitrate => 2-Oxoglutarate. Isocitrate + NADP+ <=> Oxalosuccinate + NADPH + H+ (R01899, EC 1.1.1.42). Catalysed by isocitrate dehydrogenase: SiH_2759. Then: Oxalosuccinate <=> 2-Oxoglutarate + CO2 (R00268, EC 1.1.1.42). Catalysed by isocitrate dehydrogenase: SiH_2759. Alternatively: Isocitrate + NADP+ <=> 2-Oxoglutarate + CO2 + NADPH + H+ (R00267, EC 1.1.1.42). Catalysed by isocitrate dehydrogenase: SiH_2759.

Pentose phosphate pathway, archaea, fructose-6P => ribose-5P (module M00580, complete in this genome)
Step 1: D-Fructose 6-phosphate <=> D-arabino-Hex-3-ulose 6-phosphate. D-arabino-Hex-3-ulose 6-phosphate <=> D-Fructose 6-phosphate (R05339, EC 5.3.1.27). Catalysed by 6-phospho-3-hexuloisomerase: SiH_1931.
Step 2: D-arabino-Hex-3-ulose 6-phosphate <=> D-Ribulose 5-phosphate. D-Ribulose 5-phosphate + Formaldehyde <=> D-arabino-Hex-3-ulose 6-phosphate (R05338, EC 4.1.2.43). Catalysed by 3-hexulose-6-phosphate synthase: SiH_1876.
Step 3: D-Ribulose 5-phosphate <=> D-Ribose 5-phosphate. D-Ribose 5-phosphate <=> D-Ribulose 5-phosphate (R01056, EC 5.3.1.6). Catalysed by ribose 5-phosphate isomerase A: SiH_1189.

Arginine biosynthesis, ornithine => arginine (module M00844, complete in this genome)
Step 1: Carbamoyl phosphate + L-Ornithine => L-Citrulline. Carbamoyl phosphate + L-Ornithine <=> Orthophosphate + L-Citrulline (R01398, EC 2.1.3.3). Catalysed by ornithine carbamoyltransferase: SiH_1290.
Step 2: L-Citrulline + L-Aspartate => N-(L-Arginino)succinate. ATP + L-Citrulline + L-Aspartate <=> AMP + Diphosphate + N-(L-Arginino)succinate (R01954, EC 6.3.4.5). Catalysed by argininosuccinate synthase: SiH_1462.
Step 3: N-(L-Arginino)succinate => L-Arginine + Fumarate. N-(L-Arginino)succinate <=> Fumarate + L-Arginine (R01086, EC 4.3.2.1). Catalysed by argininosuccinate lyase: SiH_1461.

Valine/isoleucine biosynthesis, pyruvate => valine / 2-oxobutanoate => isoleucine (module M00019, partly present)
Step 1: Pyruvate => (S)-2-Acetolactate. (S)-2-Acetolactate + CO2 <=> 2 Pyruvate (R00226, EC 2.2.1.6). Catalysed by acetolactate synthase I/II/III large subunit: SiH_0433, SiH_1519, SiH_2096.
Step 2: (S)-2-Acetolactate <=> 3-Hydroxy-3-methyl-2-oxobutanoic acid (R05071, EC 1.1.1.86). Catalysed by ketol-acid reductoisomerase: SiH_0593, SiH_1521.
Step 3: 3-Hydroxy-3-methyl-2-oxobutanoic acid => (R)-2,3-Dihydroxy-3-methylbutanoate. (R)-2,3-Dihydroxy-3-methylbutanoate + NADP+ <=> 3-Hydroxy-3-methyl-2-oxobutanoic acid + NADPH + H+ (R04440, EC 1.1.1.86). Catalysed by ketol-acid reductoisomerase: SiH_0593, SiH_1521.
- Alternative to steps 2-3: (S)-2-Acetolactate => (R)-2,3-Dihydroxy-3-methylbutanoate. (R)-2,3-Dihydroxy-3-methylbutanoate + NADP+ <=> (S)-2-Acetolactate + NADPH + H+ (R04439, EC 1.1.1.86). Catalysed by ketol-acid reductoisomerase: SiH_0593, SiH_1521.
Step 4: (R)-2,3-Dihydroxy-3-methylbutanoate => 3-Methyl-2-oxobutanoic acid. (R)-2,3-Dihydroxy-3-methylbutanoate <=> 3-Methyl-2-oxobutanoic acid + H2O (R04441, EC 4.2.1.9). Catalysed by dihydroxy-acid dehydratase: SiH_2201.
Step 5: 3-Methyl-2-oxobutanoic acid <=> L-Valine. Reaction R01214. No gene is listed for this step.
Step 6: New starting compound: 2-Oxobutanoate => (S)-2-Aceto-2-hydroxybutanoate. Pyruvate + 2-Oxobutanoate <=> (S)-2-Aceto-2-hydroxybutanoate + CO2 (R08648, EC 2.2.1.6). Catalysed by acetolactate synthase I/II/III large subunit: SiH_0433, SiH_1519, SiH_2096.
Step 7: (S)-2-Aceto-2-hydroxybutanoate <=> (R)-3-Hydroxy-3-methyl-2-oxopentanoate (R05069, EC 1.1.1.86). Catalysed by ketol-acid reductoisomerase: SiH_0593, SiH_1521.
Step 8: (R)-3-Hydroxy-3-methyl-2-oxopentanoate => (R)-2,3-Dihydroxy-3-methylpentanoate. (R)-2,3-Dihydroxy-3-methylpentanoate + NADP+ <=> (R)-3-Hydroxy-3-methyl-2-oxopentanoate + NADPH + H+ (R05068, EC 1.1.1.86). Catalysed by ketol-acid reductoisomerase: SiH_0593, SiH_1521.
Step 9: (R)-2,3-Dihydroxy-3-methylpentanoate => (S)-3-Methyl-2-oxopentanoic acid. (R)-2,3-Dihydroxy-3-methylpentanoate <=> (S)-3-Methyl-2-oxopentanoic acid + H2O (R05070, EC 4.2.1.9). Catalysed by dihydroxy-acid dehydratase: SiH_2201.
Step 10: (S)-3-Methyl-2-oxopentanoic acid <=> L-Isoleucine. Reaction R02199. No gene is listed for this step.

Methionine biosynthesis, aspartate => homoserine => methionine (module M00017, partly present)
Step 1: L-Aspartate => 4-Phospho-L-aspartate. Reaction R00480 (SiH_1286), as in step 1 of module M00018.
Step 2: 4-Phospho-L-aspartate => L-Aspartate 4-semialdehyde. Reaction R02291 (SiH_1287), as in step 2 of module M00018.
Step 3: L-Aspartate 4-semialdehyde => L-Homoserine. Reaction R01773 (SiH_1445), as in step 3 of module M00018. Alternatively: Reaction R01775 (SiH_1445), as in step 3 of module M00018.
Step 4: L-Homoserine => O-Succinyl-L-homoserine. Reaction R01777. No gene is listed for this step.
Step 5: O-Succinyl-L-homoserine => L-Cystathionine. O-Succinyl-L-homoserine + L-Cysteine <=> L-Cystathionine + Succinate (R03260, EC 2.5.1.48). Catalysed by cystathionine gamma-synthase: SiH_0171.
Step 6: From the product of step 3: L-Homoserine => O-Phospho-L-homoserine. Reaction R01771 (SiH_0170), as in step 4 of module M00018.
Step 7: O-Phospho-L-homoserine => L-Cystathionine. Reaction R13363. No gene is listed for this step.
Step 8: L-Cystathionine => L-Homocysteine. Reaction R01286. No gene is listed for this step.
Step 9: L-Homocysteine => L-Methionine. 5-Methyltetrahydropteroyltri-L-glutamate + L-Homocysteine <=> Tetrahydropteroyltri-L-glutamate + L-Methionine (R04405, EC 2.1.1.14). Catalysed by 5-methyltetrahydropteroyltriglutamate--homocysteine methyltransferase: SiH_1671, SiH_1672.

Shikimate pathway, phosphoenolpyruvate + erythrose-4P => chorismate (module M00022, partly present)
Step 1: Phosphoenolpyruvate + D-Erythrose 4-phosphate => 2-Dehydro-3-deoxy-D-arabino-heptonate 7-phosphate. Phosphoenolpyruvate + D-Erythrose 4-phosphate + H2O <=> 2-Dehydro-3-deoxy-D-arabino-heptonate 7-phosphate + Orthophosphate (R01826, EC 2.5.1.54). Catalysed by 3-deoxy-7-phosphoheptulonate synthase: SiH_1774.
Step 2: 2-Dehydro-3-deoxy-D-arabino-heptonate 7-phosphate => 3-Dehydroquinate. 2-Dehydro-3-deoxy-D-arabino-heptonate 7-phosphate <=> 3-Dehydroquinate + Orthophosphate (R03083, EC 4.2.3.4). Catalysed by 3-dehydroquinate synthase: SiH_1773.
Step 3: 3-Dehydroquinate => 3-Dehydroshikimate. 3-Dehydroquinate <=> 3-Dehydroshikimate + H2O (R03084, EC 4.2.1.10). Catalysed by 3-dehydroquinate dehydratase I: SiH_1768.
Step 4: 3-Dehydroshikimate => Shikimate. Reaction R02413. No gene is listed for this step.
Step 5: Shikimate => Shikimate 3-phosphate. ATP + Shikimate <=> ADP + Shikimate 3-phosphate (R02412, EC 2.7.1.71). Catalysed by shikimate kinase: SiH_1770.
Step 6: Shikimate 3-phosphate => 5-O-(1-Carboxyvinyl)-3-phosphoshikimate. Phosphoenolpyruvate + Shikimate 3-phosphate <=> Orthophosphate + 5-O-(1-Carboxyvinyl)-3-phosphoshikimate (R03460, EC 2.5.1.19). Catalysed by 3-phosphoshikimate 1-carboxyvinyltransferase: SiH_1769.
Step 7: 5-O-(1-Carboxyvinyl)-3-phosphoshikimate => Chorismate. 5-O-(1-Carboxyvinyl)-3-phosphoshikimate <=> Chorismate + Orthophosphate (R01714, EC 4.2.3.5). Catalysed by chorismate synthase: SiH_1771.

Histidine biosynthesis, PRPP => histidine (module M00026, partly present)
Step 1: 5-Phospho-alpha-D-ribose 1-diphosphate => 1-(5-Phospho-D-ribosyl)-ATP. 1-(5-Phospho-D-ribosyl)-ATP + Diphosphate <=> ATP + 5-Phospho-alpha-D-ribose 1-diphosphate (R01071, EC 2.4.2.17). Catalysed by ATP phosphoribosyltransferase: SiH_1505.
Step 2: 1-(5-Phospho-D-ribosyl)-ATP => Phosphoribosyl-AMP. 1-(5-Phospho-D-ribosyl)-ATP + H2O <=> Phosphoribosyl-AMP + Diphosphate (R04035, EC 3.6.1.31). Catalysed by phosphoribosyl-ATP pyrophosphohydrolase: SiH_1500.
Step 3: Phosphoribosyl-AMP => 5-(5-Phospho-D-ribosylaminoformimino)-1-(5-phosphoribosyl)-imidazole-4-carboxamide. Phosphoribosyl-AMP + H2O <=> 5-(5-Phospho-D-ribosylaminoformimino)-1-(5-phosphoribosyl)-imidazole-4-carboxamide (R04037, EC 3.5.4.19). Catalysed by phosphoribosyl-AMP cyclohydrolase: SiH_1498.
Step 4: 5-(5-Phospho-D-ribosylaminoformimino)-1-(5-phosphoribosyl)-imidazole-4-carboxamide <=> N-(5'-Phospho-D-1'-ribulosylformimino)-5-amino-1-(5''-phospho-D-ribosyl)-4-imidazolecarboxamide (R04640, EC 5.3.1.16). Catalysed by phosphoribosylformimino-5-aminoimidazole carboxamide ribotide isomerase: SiH_1504.
Step 5: N-(5'-Phospho-D-1'-ribulosylformimino)-5-amino-1-(5''-phospho-D-ribosyl)-4-imidazolecarboxamide => D-erythro-1-(Imidazol-4-yl)glycerol 3-phosphate. N-(5'-Phospho-D-1'-ribulosylformimino)-5-amino-1-(5''-phospho-D-ribosyl)-4-imidazolecarboxamide + L-Glutamine <=> D-erythro-1-(Imidazol-4-yl)glycerol 3-phosphate + 1-(5'-Phosphoribosyl)-5-amino-4-imidazolecarboxamide + L-Glutamate (R04558, EC 4.3.2.10). Catalysed by imidazole glycerol-phosphate synthase subunit HisF: SiH_1502; imidazole glycerol-phosphate synthase subunit HisH: SiH_1499.
Step 6: D-erythro-1-(Imidazol-4-yl)glycerol 3-phosphate => 3-(Imidazol-4-yl)-2-oxopropyl phosphate. Reaction R03457. No gene is listed for this step.
Step 7: 3-(Imidazol-4-yl)-2-oxopropyl phosphate => L-Histidinol phosphate. L-Histidinol phosphate + 2-Oxoglutarate <=> 3-(Imidazol-4-yl)-2-oxopropyl phosphate + L-Glutamate (R03243, EC 2.6.1.9). Catalysed by histidinol-phosphate aminotransferase: SiH_1506, SiH_1631.
Step 8: L-Histidinol phosphate => L-Histidinol. Reaction R03013. No gene is listed for this step.
Step 9: L-Histidinol => L-Histidinal. L-Histidinol + NAD+ <=> L-Histidinal + NADH + H+ (R03012, EC 1.1.1.23). Catalysed by histidinol dehydrogenase: SiH_1501.
Step 10: L-Histidinal => L-Histidine. L-Histidinal + H2O + NAD+ <=> L-Histidine + NADH + H+ (R01163, EC 1.1.1.23). Catalysed by histidinol dehydrogenase: SiH_1501.

Phenylalanine biosynthesis, chorismate => phenylpyruvate => phenylalanine (module M00024, partly present)
Step 1: Chorismate <=> Prephenate (R01715, EC 5.4.99.5). Catalysed by chorismate mutase / prephenate dehydrogenase: SiH_1775.
Step 2: Prephenate => Phenylpyruvate. Prephenate <=> Phenylpyruvate + H2O + CO2 (R01373, EC 4.2.1.51). Catalysed by prephenate dehydratase: SiH_1830.
Step 3: Phenylpyruvate => L-Phenylalanine. L-Phenylalanine + 2-Oxoglutarate <=> Phenylpyruvate + L-Glutamate (R00694, EC 2.6.1.1, 2.6.1.9). Catalysed by aspartate aminotransferase: SiH_1270; histidinol-phosphate aminotransferase: SiH_1506, SiH_1631.

Tyrosine biosynthesis, chorismate => HPP => tyrosine (module M00025, partly present)
Step 1: Chorismate => Prephenate. Reaction R01715 (SiH_1775), as in step 1 of module M00024.
Step 2: Prephenate => 3-(4-Hydroxyphenyl)pyruvate. Prephenate + NAD+ <=> 3-(4-Hydroxyphenyl)pyruvate + CO2 + NADH + H+ (R01728, EC 1.3.1.12). Catalysed by chorismate mutase / prephenate dehydrogenase: SiH_1775.
Step 3: 3-(4-Hydroxyphenyl)pyruvate => L-Tyrosine. L-Tyrosine + 2-Oxoglutarate <=> 3-(4-Hydroxyphenyl)pyruvate + L-Glutamate (R00734, EC 2.6.1.1, 2.6.1.9). Catalysed by aspartate aminotransferase: SiH_1270; histidinol-phosphate aminotransferase: SiH_1506, SiH_1631.

Pentose phosphate pathway, non-oxidative phase, fructose-6P => ribose-5P (module M00007, partly present)
Step 1: D-Fructose 6-phosphate + D-Glyceraldehyde 3-phosphate <=> D-Erythrose 4-phosphate + D-Xylulose 5-phosphate (R01067, EC 2.2.1.1). Catalysed by transketolase: SiH_1776, SiH_1778.
Step 2: D-Erythrose 4-phosphate + D-Fructose 6-phosphate <=> Sedoheptulose 7-phosphate + D-Glyceraldehyde 3-phosphate. Reaction R08575. No gene is listed for this step.
Step 3: Sedoheptulose 7-phosphate + D-Glyceraldehyde 3-phosphate <=> D-Ribose 5-phosphate + D-Xylulose 5-phosphate (R01641, EC 2.2.1.1). Catalysed by transketolase: SiH_1776, SiH_1778.
Step 4: D-Xylulose 5-phosphate <=> D-Ribulose 5-phosphate. Reaction R01529. No gene is listed for this step.
Step 5: D-Ribulose 5-phosphate <=> D-Ribose 5-phosphate. Reaction R01056 (SiH_1189), as in step 3 of module M00580.

Isoleucine biosynthesis, pyruvate => 2-oxobutanoate (module M00535, partly present)
Step 1: Pyruvate => (R)-2-Methylmalate. Reaction R07399. No gene is listed for this step.
Step 2: (R)-2-Methylmalate => 2-Methylmaleate. (R)-2-Methylmalate <=> 2-Methylmaleate + H2O (R03896, EC 4.2.1.35). Catalysed by 3-isopropylmalate/(R)-2-methylmalate dehydratase large subunit: SiH_0266; 3-isopropylmalate/(R)-2-methylmalate dehydratase small subunit: SiH_0265.
Step 3: 2-Methylmaleate => D-erythro-3-Methylmalate. 2-Methylmaleate + H2O <=> D-erythro-3-Methylmalate (R03898, EC 4.2.1.35). Catalysed by 3-isopropylmalate/(R)-2-methylmalate dehydratase large subunit: SiH_0266; 3-isopropylmalate/(R)-2-methylmalate dehydratase small subunit: SiH_0265.
Step 4: D-erythro-3-Methylmalate => 2-Oxobutanoate. 2-Oxobutanoate + CO2 + NADH + H+ <=> D-erythro-3-Methylmalate + NAD+ (R00994, EC 1.1.1.85). Catalysed by 3-isopropylmalate dehydrogenase: SiH_1363.

Further reactions
- L-Aspartate 4-semialdehyde => (2S,4S)-4-Hydroxy-2,3,4,5-tetrahydrodipicolinate. L-Aspartate 4-semialdehyde + Pyruvate <=> (2S,4S)-4-Hydroxy-2,3,4,5-tetrahydrodipicolinate + H2O (R10147, EC 4.3.3.7). Catalysed by 4-hydroxy-tetrahydrodipicolinate synthase: SiH_0085, SiH_2231, SiH_2261.
- N-Succinyl-LL-2,6-diaminoheptanedioate => LL-2,6-Diaminoheptanedioate. N-Succinyl-LL-2,6-diaminoheptanedioate + H2O <=> Succinate + LL-2,6-Diaminoheptanedioate (R02734, EC 3.5.1.18). Catalysed by succinyl-diaminopimelate desuccinylase: SiH_0511, SiH_0785.
- L-Threonine => 2-Oxobutanoate. L-Threonine <=> 2-Oxobutanoate + Ammonia (R00996, EC 4.3.1.19). Catalysed by threonine dehydratase: SiH_1829.
- L-Methionine => S-Adenosyl-L-methionine. Orthophosphate + Diphosphate + S-Adenosyl-L-methionine <=> ATP + L-Methionine + H2O (R00177, EC 2.5.1.6). Catalysed by S-adenosylmethionine synthetase: SiH_1880.
- D-Fructose 1,6-bisphosphate <=> D-Glyceraldehyde 3-phosphate. D-Fructose 1,6-bisphosphate <=> Glycerone phosphate + D-Glyceraldehyde 3-phosphate (R01068, EC 4.1.2.13). Catalysed by fructose 1,6-bisphosphate aldolase/phosphatase: SiH_1791; fructose-bisphosphate aldolase, class I: SiH_2084.
- (S)-1-Pyrroline-5-carboxylate => L-Proline. L-Proline + NADP+ <=> (S)-1-Pyrroline-5-carboxylate + NADPH + H+ (R01251, EC 1.5.1.2). Catalysed by pyrroline-5-carboxylate reductase: SiH_1589.
- 3-Phospho-D-glycerate <=> 3-Phosphonooxypyruvate. 3-Phospho-D-glycerate + NAD+ <=> 3-Phosphonooxypyruvate + NADH + H+ (R01513, EC 1.1.1.95). Catalysed by D-3-phosphoglycerate dehydrogenase / 2-oxoglutarate reductase: SiH_1261.
- L-Arogenate => L-Phenylalanine. L-Arogenate <=> L-Phenylalanine + H2O + CO2 (R00691, EC 4.2.1.51). Catalysed by prephenate dehydratase: SiH_1830.
- D-Ribose 5-phosphate => 5-Phospho-alpha-D-ribose 1-diphosphate. ATP + D-Ribose 5-phosphate <=> AMP + 5-Phospho-alpha-D-ribose 1-diphosphate (R01049, EC 2.7.6.1). Catalysed by ribose-phosphate pyrophosphokinase: SiH_1136.
- 3-Methyl-2-oxobutanoic acid => alpha-Isopropylmalate. alpha-Isopropylmalate + CoA <=> Acetyl-CoA + 3-Methyl-2-oxobutanoic acid + H2O (R01213, EC 2.3.3.13). Catalysed by 2-isopropylmalate synthase: SiH_0206, SiH_1190, SiH_1944.
- alpha-Isopropylmalate => (2R,3S)-3-Isopropylmalate. (2R,3S)-3-Isopropylmalate <=> alpha-Isopropylmalate (R10170, EC 4.2.1.33). Catalysed by 3-isopropylmalate/(R)-2-methylmalate dehydratase large subunit: SiH_0266; 3-isopropylmalate/(R)-2-methylmalate dehydratase small subunit: SiH_0265.
- (2R,3S)-3-Isopropylmalate => 4-Methyl-2-oxopentanoate. (2R,3S)-3-Isopropylmalate + NAD+ <=> 4-Methyl-2-oxopentanoate + CO2 + NADH + H+ (R10052, EC 1.1.1.85). Catalysed by 3-isopropylmalate dehydrogenase: SiH_1363.
- L-Aspartate <=> Oxaloacetate. L-Aspartate + 2-Oxoglutarate <=> Oxaloacetate + L-Glutamate (R00355, EC 2.6.1.1). Catalysed by aspartate aminotransferase: SiH_1270.
- L-Glutamate => L-Glutamine. ATP + L-Glutamate + Ammonia <=> ADP + Orthophosphate + L-Glutamine (R00253, EC 6.3.1.2). Catalysed by glutamine synthetase: SiH_0238, SiH_1713, SiH_2707.
- Glycine <=> L-Serine. 5,10-Methylenetetrahydrofolate + Glycine + H2O <=> Tetrahydrofolate + L-Serine (R00945, EC 2.1.2.1). Catalysed by glycine hydroxymethyltransferase: SiH_1550.
- L-Serine => Pyruvate. L-Serine <=> Pyruvate + Ammonia (R00220, EC 4.3.1.19). Catalysed by threonine dehydratase: SiH_1829.
- (S)-1-Pyrroline-5-carboxylate => L-Proline. L-Proline + NAD+ <=> (S)-1-Pyrroline-5-carboxylate + NADH + H+ (R01248, EC 1.5.1.2). Catalysed by pyrroline-5-carboxylate reductase: SiH_1589.
- L-Histidinol => L-Histidine. L-Histidinol + 2 NAD+ + H2O <=> L-Histidine + 2 NADH + 2 H+ (R01158, EC 1.1.1.23). Catalysed by histidinol dehydrogenase: SiH_1501.

Modules complete in this genome
- Tryptophan biosynthesis, chorismate => tryptophan (M00023)
- Lysine biosynthesis, mediated by LysW, 2-aminoadipate => lysine (M00031)
- Citrate cycle, first carbon oxidation, oxaloacetate => 2-oxoglutarate (M00010)
- Glycolysis, core module involving three-carbon compounds (M00002)
- PRPP biosynthesis, ribose-5P => PRPP (M00005)
- Threonine biosynthesis, aspartate => homoserine => threonine (M00018)
- Ornithine biosynthesis, mediated by LysW, glutamate => ornithine (M00763)
- Pentose phosphate pathway, archaea, fructose-6P => ribose-5P (M00580)
- Leucine biosynthesis, 2-oxoisovalerate => 2-oxoisocaproate (M00432)
- Arginine biosynthesis, ornithine => arginine (M00844)
